One subsystem of SRR9205717.asm1 (Gibbons-Lab/2021_microbiome_course_data), a genome-scale metabolic model of an organism or community that the file does not name: 8 reactions and 2 genes.
The model file names no subsystems; reactions are grouped by the subsystem or pathway that their identifiers have in BiGG, VMH, KEGG or MetaCyc, so a group may be only a fragment of its pathway.

- H2O + NADH → (R)-NADHX in the cytosol. NADH hydratase, encoded by k141_37_28 (can also be spontaneous).
- Adenosine 5'-(3-{5-[(2S)-5-carbamoyl-2-hydroxy-3,4-dihydropyridin-1-yl]-5-deoxy-?-D-ribofuranosyl} dihydrogen diphosphate) ⇌ (R)-NADHX in the cytosol. NADHX epimerase, encoded by k141_64_62.
- H2O + NADH → Adenosine 5'-(3-{5-[(2S)-5-carbamoyl-2-hydroxy-3,4-dihydropyridin-1-yl]-5-deoxy-?-D-ribofuranosyl} dihydrogen diphosphate) in the cytosol. NADH hydratase, encoded by k141_37_28 (can also be spontaneous).
- ADP + Adenosine 5'-(3-{5-[(2S)-5-carbamoyl-2-hydroxy-3,4-dihydropyridin-1-yl]-5-deoxy-?-D-ribofuranosyl} dihydrogen diphosphate) → AMP + H+ + NADH + Phosphate in the cytosol. NADHX dehydratase, encoded by k141_64_62.
- H2O + NADPH → (R)-NADPHX in the cytosol. NADPH hydratase, encoded by k141_37_28 (can also be spontaneous).
- (R)-NADPHX ⇌ (S)-NADPHX in the cytosol. NADPHX epimerase, encoded by k141_64_62.
- ADP + (S)-NADPHX → AMP + H+ + NADPH + Phosphate in the cytosol. NADPHX dehydratase, encoded by k141_64_62.
- H2O + NADPH → (S)-NADPHX in the cytosol. NADPH hydratase, encoded by k141_37_28 (can also be spontaneous).

Subsystem: Metabolite Repair